Cholesterol metabolism in Prevotella buccae ATCC 33574
Subsystem of AGORA2 Prevotella buccae ATCC 33574, a genome-scale metabolic model of Prevotella buccae ATCC 33574, version 2.01. It holds 4 reactions and 3 genes.
Reactions are grouped by the subsystem they have in other AGORA2 strains.

1. Dimethylallyltranstransferase, EC 2.5.1.1
   Dimethylallyl diphosphate + Isopentenyl diphosphate => Geranyl diphosphate + Diphosphate  (cytoplasm)
   Genes: (g.3531.peg.1488 or g.3531.peg.7) and (g.3531.peg.7 or g.3531.peg.1488) and unknown gene and (g.3531.peg.1488 or g.3531.peg.7)

2. Geranyltranstransferase, EC 2.5.1.10
   Geranyl diphosphate + Isopentenyl diphosphate => Farnesyl diphosphate + Diphosphate  (cytoplasm)
   Genes: (unknown gene and (g.3531.peg.7 or g.3531.peg.1488) and (g.3531.peg.7 or g.3531.peg.1488) and (g.3531.peg.7 or g.3531.peg.1488)) or g.3531.peg.7 or g.3531.peg.1488

3. Farnesyltranstransferase, EC 2.5.1.29
   Farnesyl diphosphate + Isopentenyl diphosphate => 2-trans,6-trans,10-trans-geranylgeranyl diphosphate(3-) + Diphosphate  (cytoplasm)
   Genes: g.3531.peg.1488 or g.3531.peg.7

4. Farnesyltranstransferase (Trans, Trans, Cis-Geranylgeranyl Diphosphate-Generating), EC 2.5.1.-
   Farnesyl diphosphate + Isopentenyl diphosphate => Diphosphate + trans,trans,cis-Geranylgeranyl diphosphate  (cytoplasm)
   Genes: g.3531.peg.210